One subsystem of Lactobacillus delbrueckii subsp. bulgaricus CNCM I-1519 (Tjmoutinho/Lactobacillus), a genome-scale metabolic model of Lactobacillus delbrueckii subsp. bulgaricus: 7 reactions and 4 genes.
The model file names no subsystems; reactions are grouped by the subsystem or pathway that their identifiers have in BiGG, VMH, KEGG or MetaCyc, so a group may be only a fragment of its pathway.

reaction | equation | compartment | EC | gene rule | PMID
N6-Acetyl-LL-2,6-diaminoheptanedioate amidohydrolase | H2O + N-acetyl-LL-2,6-diaminopimelate <=> Acetate + LL-2,6-Diaminopimelate | cytosol | 3.5.1.47 | 1042400_._3_._peg_._847 | -
LL-2,6-Diaminoheptanedioate 2-epimerase | LL-2,6-Diaminopimelate <=> meso-2,6-Diaminopimelate | cytosol | 5.1.1.7 | 1042400_._3_._peg_._851 | -
meso-2,6-diaminoheptanedioate carboxy-lyase (L-lysine-forming) | H+ + meso-2,6-Diaminopimelate => CO2 + L-Lysine | cytosol | 4.1.1.20 | 1042400_._3_._peg_._1394 | -
UDP-N-acetylmuramoyl-L-alanyl-D-glutamate:(L)-meso-2,6-diaminoheptanedioate gamma-ligase (ADP-forming) | ATP + meso-2,6-Diaminopimelate + UDP-N-acetylmuramoyl-L-alanyl-D-glutamate => ADP + Phosphate + H+ + UDP-N-acetylmuramoyl-L-alanyl-D-gamma-glutamyl-meso-2-6-diaminopimelate | cytosol | 6.3.2.13 | - | -
UDP-N-acetylmuramoyl-L-alanyl-D-glutamyl-meso-2,6-diaminoheptanedioate:D-alanyl-D-alanine ligase(ADP-forming) | ATP + Ala-Ala + UDP-N-acetylmuramoyl-L-alanyl-D-gamma-glutamyl-meso-2-6-diaminopimelate => ADP + Phosphate + H+ + UDP-N-acetylmuramoyl-L-alanyl-D-glutamyl-6-carboxy-L-lysyl-D-alanyl- D-alanine | cytosol | 6.3.2.10, 6.3.2.15 | - | -
rxn03012 | L-2-Amino-6-oxopimelate => H2O + H+ + tetrahydrodipicolinate | cytosol | 3.5.99.- | - | -
Acetyl-CoA:L-2,3,4,5-tetrahydrodipicolinate N2-acetyltransferase | H2O + Acetyl-CoA + tetrahydrodipicolinate <=> CoA + L-2-Acetamido-6-oxopimelate | cytosol | 2.3.1.89 | 1042400_._3_._peg_._848 | -

Genes: 1042400_._3_._peg_._848, 1042400_._3_._peg_._851, 1042400_._3_._peg_._847, 1042400_._3_._peg_._1394

Subsystem: Lysine biosynthesis